# Inositol phosphate metabolism - Campylobacter jejuni subsp. jejuni IA3902
KEGG pathway cji00562
Organism: Campylobacter jejuni subsp. jejuni IA3902 (Prokaryotes > Bacteria > Campylobacterota > Campylobacter)
Derived from the reference map by orthology, which does not show that the pathway is active here.
Class: Metabolism > Carbohydrate metabolism

Reactions
  1D-myo-Inositol 3-phosphate => myo-Inositol. 1D-myo-Inositol 3-phosphate + H2O <=> myo-Inositol + Orthophosphate (R01187, EC 3.1.3.25). Catalysed by myo-inositol-1(or 4)-monophosphatase: CJSA_0119.
  Inositol 1-phosphate => myo-Inositol. Inositol 1-phosphate + H2O <=> myo-Inositol + Orthophosphate (R01185, EC 3.1.3.25). Catalysed by myo-inositol-1(or 4)-monophosphatase: CJSA_0119.
  Glycerone phosphate => D-Glyceraldehyde 3-phosphate. D-Glyceraldehyde 3-phosphate <=> Glycerone phosphate (R01015, EC 5.3.1.1). Catalysed by triosephosphate isomerase (TIM): tpiA (CJSA_1332).
  myo-Inositol 4-phosphate => myo-Inositol. myo-Inositol 4-phosphate + H2O <=> myo-Inositol + Orthophosphate (R01186, EC 3.1.3.25). Catalysed by myo-inositol-1(or 4)-monophosphatase: CJSA_0119.
